One subsystem of AGORA 1.03 Ruminococcus sp. SR1/5, a genome-scale metabolic model of Ruminococcus sp. SR1/5: 3 reactions and 2 genes.

1. Dimethylallyltranstransferase, EC 2.5.1.1
   Dimethylallyl diphosphate + Isopentenyl diphosphate -> Geranyl diphosphate + Diphosphate  (cytosol)
   Genes: 657323.3.peg.2196

2. Geranyltranstransferase, EC 2.5.1.10
   Geranyl diphosphate + Isopentenyl diphosphate -> Farnesyl diphosphate + Diphosphate  (cytosol)
   Genes: 657323.3.peg.2196

3. Farnesyltranstransferase, EC 2.5.1.29
   Farnesyl diphosphate + Isopentenyl diphosphate -> 2-trans,6-trans,10-trans-geranylgeranyl diphosphate(3-) + Diphosphate  (cytosol)
   Genes: 657323.3.peg.2029

Genes: 657323.3.peg.2196, 657323.3.peg.2029

Subsystem: Cholesterol metabolism